One subsystem of Escherichia_33 (cgj-tang/MAMBO_MCMC_run), a genome-scale metabolic model of an organism or community that the file does not name: 10 reactions and 8 genes.
The model file names no subsystems; reactions are grouped by the subsystem or pathway that their identifiers have in BiGG, VMH, KEGG or MetaCyc, so a group may be only a fragment of its pathway.

- H2O + L-histidinol-phosphate -> Phosphate + H+ + L-Histidinol in the cytosol_0. L-Histidinol-phosphate phosphohydrolase (EC 3.1.3.15), encoded by kb|g.3206.peg.4715.
- NAD + L-Histidinol <-> NADH + H+ + L-Histidinal in the cytosol_0. L-Histidinol:NAD+ oxidoreductase (EC 1.1.1.23), encoded by kb|g.3206.peg.4123.
- H2O + NAD + L-Histidinal -> NADH + 2 H+ + L-Histidine in the cytosol_0. L-Histidinal:NAD+ oxidoreductase (EC 1.1.1.23), encoded by kb|g.3206.peg.4123.
- 2-Oxoglutarate + L-histidinol-phosphate <-> L-Glutamate + imidazole acetol-phosphate in the cytosol_0. 5-Amino-2-oxopentanoate:2-oxoglutarate aminotransferase (EC 2.6.1.9), encoded by (kb|g.3206.peg.4627) and unknown gene.
- ATP + PRPP -> PPi + Phosphoribosyl-ATP in the cytosol_0. 1-(5-Phospho-D-ribosyl)-ATP:pyrophosphate phosphoribosyl-transferase (EC 2.4.2.17), encoded by kb|g.3206.peg.4752.
- H2O + Phosphoribosyl-ATP -> PPi + Phosphoribosyl-AMP in the cytosol_0. Phosphoribosyl-ATP pyrophosphohydrolase (EC 3.6.1.31), encoded by (kb|g.3206.peg.4204) and (kb|g.3206.peg.4204).
- H2O + Phosphoribosyl-AMP <-> phosphoribosylformiminoaicar-phosphate in the cytosol_0. 1-(5-phospho-D-ribosyl)-AMP 1,6-hydrolase (EC 3.5.4.19), encoded by (kb|g.3206.peg.4204) and (kb|g.3206.peg.4204).
- phosphoribosylformiminoaicar-phosphate <-> phosphoribulosylformimino-AICAR-phosphate in the cytosol_0. N-(5'-Phospho-D-ribosylformimino)-5-amino-1- (EC 5.3.1.16), encoded by kb|g.3206.peg.4494.
- L-Glutamine + phosphoribulosylformimino-AICAR-phosphate -> L-Glutamate + H+ + D-erythro-imidazol-glycerol-phosphate + AICAR in the cytosol_0. Imidazole-glycerol-3-phosphate synthase (EC 2.4.2.-, 4.1.3.-, 4.3.2.10), encoded by (kb|g.3206.peg.4296) and (kb|g.3206.peg.4371).
- D-erythro-imidazol-glycerol-phosphate -> H2O + imidazole acetol-phosphate in the cytosol_0. D-erythro-1-(Imidazol-4-yl)glycerol 3-phosphate hydro-lyase (EC 4.2.1.19), encoded by kb|g.3206.peg.4715.

Genes: kb|g.3206.peg.4715, kb|g.3206.peg.4204, kb|g.3206.peg.4494, kb|g.3206.peg.4627, kb|g.3206.peg.4123, kb|g.3206.peg.4752, kb|g.3206.peg.4296, kb|g.3206.peg.4371

Subsystem: Histidine metabolism